Exchange and demand reactions in Arabidopsis thaliana
Subsystem of Arnold2014_fum2_Cold_Loopless_100140 (HAHerrmann/FluxSamplingCol0Fum2), a genome-scale metabolic model of Arabidopsis thaliana. It holds 3 reactions.

Boundary reactions, cytosol, leaves the system: Malate.

Boundary reactions, cytosol, closed by default: Fumarate.

Boundary reactions, chloroplast, leaves the system: Starch, X+1 glucose units.